One subsystem of Path2Models BMID000000142544, a genome-scale metabolic model of Chlamydia trachomatis serovar E (strain Sweden2): 13 reactions and 15 genes.
The model assigns no subsystems; reactions are grouped by the KEGG pathway of their KEGG reaction, so a group may be only a fragment of its pathway. Arrows are two-way because the pipeline did not curate directions.

1. UDP-N-acetylmuramoyl-L-alanyl-D-glutamyl-meso-2,6-diaminoheptanedioate:D-alanyl-D-alanine ligase(ADP-forming), EC 6.3.2.10, 6.3.2.15
   H(+) + UDP-N-acetylmuramoyl-L-alanyl-D-glutamyl-6-carboxy-L-lysyl-D-alanyl-D-alanine + ADP + phosphate <-> UDP-N-acetylmuramoyl-L-alanyl-D-gamma-glutamyl-meso-2,6-diaminoheptanedioate(4-) + ATP + D-alanyl-D-alanine  (intracellular)
   Genes: SW2_7681 or MetaCyc_GJU4_805_MONOMER
   KEGG R04617

2. UDP-N-acetylmuramoyl-L-alanyl-D-glutamyl-L-lysine:alanyl-D-alanine ligase (ADP-forming), EC 6.3.2.10
   H(+) + ADP + UDP-N-acetyl-alpha-D-muramoyl-L-alanyl-gamma-D-glutamyl-L-lysyl-D-alanyl-D-alanine + phosphate <-> ATP + D-alanyl-D-alanine + UDP-N-acetylmuramoyl-L-alanyl-D-gamma-glutamyl-L-lysine(3-)  (intracellular)
   Genes: SW2_7681
   KEGG R04573

3. D-alanine:D-alanine ligase (ADP-forming), EC 6.3.2.4
   H(+) + D-alanyl-D-alanine + ADP + phosphate <-> 2 D-alanine zwitterion + ATP  (intracellular)
   Genes: MetaCyc_GJU4_811_MONOMER
   KEGG R01150

4. UDP-N-acetylmuramoyl-L-alanyl-D-glutamate:(L)-meso-2,6-diaminoheptanedioate gamma-ligase (ADP-forming), EC 6.3.2.13
   H(+) + UDP-N-acetylmuramoyl-L-alanyl-D-gamma-glutamyl-meso-2,6-diaminoheptanedioate(4-) + ADP + phosphate <-> ATP + meso-2,6-diaminopimelic acid dizwitterion + UDP-N-acetylmuramoyl-L-alanyl-D-glutamate(4-)  (intracellular)
   Genes: SW2_2711 or MetaCyc_GJU4_283_MONOMER
   KEGG R02788

5. UDP-N-acetylmuramoyl-L-alanine:D-glutamate ligase(ADP-forming), EC 6.3.2.9
   H(+) + ADP + phosphate + UDP-N-acetylmuramoyl-L-alanyl-D-glutamate(4-) <-> UDP-N-acetylmuramoyl-L-alaninate(3-) + ATP + D-glutamate  (intracellular)
   Genes: SW2_7701 or MetaCyc_GJU4_807_MONOMER
   KEGG R02783

6. UDP-N-acetylmuramate:L-alanine ligase (ADP-forming), EC 6.3.2.8
   H(+) + UDP-N-acetylmuramoyl-L-alaninate(3-) + ADP + phosphate <-> ATP + L-alanine zwitterion + UDP-N-acetyl-alpha-D-muramate  (intracellular)
   Genes: MetaCyc_GJU4_811_MONOMER
   KEGG R03193

7. UDP-N-acetylmuramate:NADP+ oxidoreductase, EC 1.1.1.158
   H(+) + NADH(2-) + UDP-N-acetyl-3-O-(1-carboxylatovinyl)-alpha-D-glucosamine <-> UDP-N-acetyl-alpha-D-muramate + NAD(+)  (intracellular)
   Genes: SW2_8461
   KEGG R03191

8. UDP-N-acetylmuramate:NADP+ oxidoreductase, EC 1.1.1.158
   H(+) + UDP-N-acetyl-3-O-(1-carboxylatovinyl)-alpha-D-glucosamine + NADPH <-> NADP(+) + UDP-N-acetyl-alpha-D-muramate  (intracellular)
   Genes: SW2_8461 or MetaCyc_GJU4_885_MONOMER
   KEGG R03192

9. UDP-N-acetyl-D-glucosamine:N-acetyl-alpha-D-muramyl(oyl-L-Ala-gamma-D-Glu-L-Lys-D-Ala-D-Ala)-diphosphoundecaprenol 4-beta-N-acetylglucosaminlytransferase, EC 2.4.1.227
   H(+) + undecaprenyldiphosphonato-N-acetyl-(N-acetylglucosaminyl)muramoyl-L-alanyl-gamma-D-glutamyl-L-lysyl-D-alanyl-D-alanine + UDP <-> undecaprenyldiphosphonato-N-acetylmuramoyl-L-alanyl-D-gamma-glutamyl-L-lysyl-D-alanyl-D-alanine + UDP-N-acetyl-alpha-D-glucosamine(2-)  (intracellular)
   Genes: SW2_7731 or MetaCyc_GJU4_810_MONOMER
   KEGG R05662, R06173

10. UDPMurAc(oyl-L-Ala-D-gamma-Glu-L-Lys-D-Ala-D-Ala):undecaprenyl-phosphate phospho-N-acetylmuramoyl-pentapeptide-transferase, EC 2.7.8.13
   undecaprenyldiphosphonato-N-acetylmuramoyl-L-alanyl-D-gamma-glutamyl-L-lysyl-D-alanyl-D-alanine + UMP(2-) <-> UDP-N-acetyl-alpha-D-muramoyl-L-alanyl-gamma-D-glutamyl-L-lysyl-D-alanyl-D-alanine + ditrans,octacis-undecaprenyl phosphate  (intracellular)
   Genes: SW2_7691
   KEGG R05629

11. UDP-N-acetylmuramoyl-L-alanyl-gamma-D-glutamyl-meso-2,6-diaminopimeloyl-D-alanyl-D-alanine:undecaprenyl-phosphate phospho-N-acetylmuramoyl-pentapeptide-transferase, EC 2.7.8.13
   UDP-N-acetylmuramoyl-L-alanyl-D-glutamyl-6-carboxy-L-lysyl-D-alanyl-D-alanine + ditrans,octacis-undecaprenyl phosphate <-> N-acetylmuramoyl-L-alanyl-D-glutamyl-meso-2,6-diaminopimelyl-D-alanyl-D-alanine-diphosphoundecaprenol + UMP(2-)  (intracellular)
   Genes: SW2_7691 or MetaCyc_GJU4_806_MONOMER
   KEGG R05630

12. UDP-N-acetyl-D-glucosamine:undecaprenyl-diphospho-N-acetylmuramoyl-L-alanyl-gamma-D-glutamyl-meso-2,6-diaminopimeloyl-D-alanyl-D-alanine 4-beta-N-acetylglucosaminlytransferase, EC 2.4.1.227
   H(+) + N-acetylmuramoyl-L-alanyl-D-glutamyl-meso-2,6-diaminopimelyl-D-alanyl-D-alanine-diphosphoundecaprenyl-N-acetylglucosamine + UDP <-> N-acetylmuramoyl-L-alanyl-D-glutamyl-meso-2,6-diaminopimelyl-D-alanyl-D-alanine-diphosphoundecaprenol + UDP-N-acetyl-alpha-D-glucosamine(2-)  (intracellular)
   Genes: SW2_7731 or MetaCyc_GJU4_810_MONOMER
   KEGG R05032, R06174

13. Phosphoenolpyruvate:UDP-N-acetyl-D-glucosamine 1-carboxyvinyl-transferase, EC 2.5.1.7
   UDP-N-acetyl-alpha-D-glucosamine(2-) + phosphoenolpyruvate <-> UDP-N-acetyl-3-O-(1-carboxylatovinyl)-alpha-D-glucosamine + phosphate  (intracellular)
   Genes: SW2_4641 or MetaCyc_GJU4_482_MONOMER
   KEGG R00660

Genes: SW2_7681, MetaCyc_GJU4_805_MONOMER, SW2_2711, MetaCyc_GJU4_283_MONOMER, SW2_4641, MetaCyc_GJU4_482_MONOMER, SW2_8461, MetaCyc_GJU4_885_MONOMER, SW2_7731, MetaCyc_GJU4_810_MONOMER, SW2_7691, SW2_7701, MetaCyc_GJU4_807_MONOMER, MetaCyc_GJU4_806_MONOMER, MetaCyc_GJU4_811_MONOMER

Subsystem: Peptidoglycan biosynthesis